De Novo Triacylglycerol Biosynthesis TG(22:1(13Z)/24:1(15Z)/18:3(9Z,12Z,15Z)) (SMP0023603, PW024478)

Organism: Homo sapiens
Category: Metabolic

Summary:
A triglyceride (TG, triacylglycerol, TAG, or triacylglyceride) is an ester derived from glycerol and three fatty acids. Triglycerides are the main constituents of body fat in humans and other animals, as well as vegetable fat. They are also present in the blood to enable the bidirectional transference of adipose fat and blood glucose from the liver, and are a major component of human skin oils. (Wikipedia) De novo biosynthesis of triglycerides is also known as the phosphatidic acid pathway, and it is mainly associated with the liver and adipose tissue. All membrane-localized enzymes are coloured dark green in the image. First, dihydroxyacetone phosphate (or glycerone phosphate) from glycolysis is used by the cytosolic enzyme glycerol-3-phosphate dehydrogenase [NAD(+)] to synthesize sn-glycerol 3-phosphate. Second, the mitochondrial outer membrane enzyme glycerol-3-phosphate acyltransferase esterifies an acyl-group to the sn-1 position of sn-glycerol 3-phosphate to form 1-acyl-sn-glycerol 3-phosphate (lysophosphatidic acid or LPA). The next three steps are localized to the endoplasmic reticulum membrane. The enzyme 1-acyl-sn-glycerol-3-phosphate acyltransferase converts LPA into phosphatidic acid (1,2-diacyl-sn-glycerol 3-phosphate) by esterifying an acyl-group to the sn-2 position of the glycerol backbone. Next, magnesium-dependent phosphatidate phosphatase catalyzes the conversion of phosphatidic acid into diacylglycerol. Last, the enzyme diacylglycerol O-acyltransferase synthesizes triacylglycerol from diacylglycerol and a fatty acyl-CoA.

Reactions and transport:
1. NADH + Dihydroxyacetone phosphate + Hydrogen Ion => NAD + Glycerol 3-phosphate; catalyst: Glycerol-3-phosphate dehydrogenase [NAD(+)], cytoplasmic (GPD1)
2. Glycerol 3-phosphate + Erucoyl-CoA => Coenzyme A + LPA(22:1(13Z)/0:0); catalyst: Glycerol-3-phosphate acyltransferase 1, mitochondrial (GPAM)
3. LPA(22:1(13Z)/0:0) + Nervonoyl-CoA => Coenzyme A + PA(22:1(13Z)/24:1(15Z)); catalyst: 1-acyl-sn-glycerol-3-phosphate acyltransferase alpha (AGPAT1)
4. Water + PA(22:1(13Z)/24:1(15Z)) => DG(22:1(13Z)/24:1(15Z)/0:0) + Phosphate; catalyst: Phosphatidate phosphatase LPIN1 (LPIN1)
5. DG(22:1(13Z)/24:1(15Z)/0:0) + alpha-Linolenoyl-CoA => Coenzyme A + TG(22:1(13Z)/24:1(15Z)/18:3(9Z,12Z,15Z)); catalyst: Diacylglycerol O-acyltransferase 1 (DGAT1)

Linked pathways:
Glycolysis via Dihydroxyacetone phosphate

Proteins:
Glycerol-3-phosphate acyltransferase 1, mitochondrial (GPAM, Q9HCL2); Glycerol-3-phosphate dehydrogenase [NAD(+)], cytoplasmic (GPD1, P21695); 1-acyl-sn-glycerol-3-phosphate acyltransferase alpha (AGPAT1, Q99943); Diacylglycerol O-acyltransferase 1 (DGAT1, O75907); Phosphatidate phosphatase LPIN1 (LPIN1, Q14693)

Metabolites:
Coenzyme A; DG(22:1(13Z)/24:1(15Z)/0:0); Dihydroxyacetone phosphate; Erucoyl-CoA; Glycerol 3-phosphate; Hydrogen Ion; LPA(22:1(13Z)/0:0); NAD; NADH; Nervonoyl-CoA; PA(22:1(13Z)/24:1(15Z)); Phosphate; TG(22:1(13Z)/24:1(15Z)/18:3(9Z,12Z,15Z)); Water; alpha-Linolenoyl-CoA

References:
PMID 18238778, PMID 21873652, PMID 16214399, PMID 8944226, PMID 24549054, PMID 7772607, PMID 14702039, PMID 17974005